One subsystem of Path2Models BMID000000142725, a genome-scale metabolic model of Haloferax mediterranei (strain ATCC 33500 / DSM 1411 / JCM 8866 / NBRC 14739 / NCIMB 2177 / R-4): 28 reactions and 23 genes.
The model assigns no subsystems; reactions are grouped by the KEGG pathway of their KEGG reaction, so a group may be only a fragment of its pathway. Arrows are two-way because the pipeline did not curate directions.

1. L-serine hydro-lyase [adding 1-C-(indol-3-yl)glycerol 3-phosphate; L-tryptophan and glyceraldehyde-3-phosphate-forming], EC 4.2.1.20
   H2O + D-glyceraldehyde 3-phosphate + L-tryptophan zwitterion <-> L-serine + (1S,2R)-1-C-(indol-3-yl)glycerol 3-phosphate(2-)  (intracellular)
   Genes: trpB [HFX_0747] or trpA [HFX_0748] or trpB [HFX_6346]

2. (1S,2R)-1-C-(indol-3-yl)glycerol 3-phosphate D-glyceraldehyde-3-phosphate-lyase, EC 4.1.2.8, 4.2.1.20
   indole + D-glyceraldehyde 3-phosphate <-> (1S,2R)-1-C-(indol-3-yl)glycerol 3-phosphate(2-)  (intracellular)
   Genes: trpA [HFX_0748]

3. 1-(2-Carboxyphenylamino)-1-deoxy-D-ribulose-5-phosphate carboxy-lyase(cyclizing), EC 4.1.1.48
   H(+) + 1-(2-carboxylatophenylamino)-1-deoxy-D-ribulose 5-phosphate(3-) <-> CO(2) + H2O + (1S,2R)-1-C-(indol-3-yl)glycerol 3-phosphate(2-)  (intracellular)
   Genes: trpC [HFX_0746]

4. prephenate hydro-lyase (decarboxylating; phenylpyruvate-forming), EC 1.3.1.12, 4.2.1.51, 4.2.1.91
   H(+) + prephenate <-> CO(2) + H2O + keto-phenylpyruvate  (intracellular)
   Genes: pheA [HFX_0414]

5. L-arogenate hydro-lyase (decarboxylating; L-phenylalanine-forming), EC 4.2.1.51, 4.2.1.91
   H(+) + L-arogenate(1-) <-> CO(2) + H2O + L-phenylalanine  (intracellular)
   Genes: pheA [HFX_0414]

6. Prephenate:NAD+ oxidoreductase(decarboxylating), EC 1.3.1.12, 1.3.1.43, 1.3.1.52
   prephenate + NAD(+) <-> NADH(2-) + CO(2) + 3-(4-hydroxyphenyl)pyruvate  (intracellular)
   Genes: HFX_RS06750 [HFX_1382]

7. L-tyrosine:2-oxoglutarate aminotransferase, EC 2.6.1.1, 2.6.1.5, 2.6.1.57, 2.6.1.9
   2-oxoglutarate + L-tyrosine zwitterion <-> 3-(4-hydroxyphenyl)pyruvate + L-glutamate  (intracellular)
   Genes: HFX_RS04730 [HFX_0971] or HFX_RS08125 [HFX_1659] or HFX_RS17000 [HFX_6040] or hisC [HFX_1360]

8. Prephenate:NADP+ oxidoreductase(decarboxylating), EC 1.3.1.13, 1.3.1.43
   CO(2) + 3-(4-hydroxyphenyl)pyruvate + NADPH <-> NADP(+) + prephenate  (intracellular)
   Genes: HFX_RS06750 [HFX_1382]

9. Shikimate:NADP+ 3-oxidoreductase, EC 1.1.1.25, 1.1.1.282
   H(+) + NADPH + 3-Dehydroshikimate <-> NADP(+) + shikimate  (intracellular)
   Genes: HFX_RS03260 [HFX_0672]

10. ATP:shikimate 3-phosphotransferase, EC 2.7.1.71
   H(+) + 3-phosphoshikimate + ADP <-> ATP + shikimate  (intracellular)
   Genes: HFX_RS06850 [HFX_1401]

11. Shikimate:pyrroloquinoline-quinone 3-oxidoreductase, EC 1.1.5.8, 1.1.99.25
   3-Dehydroshikimate + pyrroloquinoline quinol(3-) <-> pyrroloquinoline quinone + shikimate  (intracellular)
   Genes: HFX_RS03260 [HFX_0672]

12. shikimate:NAD+ 3-oxidoreductase, EC 1.1.1.-, 1.1.1.25, 1.1.1.282
   H(+) + NADH(2-) + 3-Dehydroshikimate <-> shikimate + NAD(+)  (intracellular)
   Genes: HFX_RS03260 [HFX_0672]

13. R08569, EC 1.4.1.-, 1.4.1.24
   H2O + 2-amino-2,3,7-trideoxy-D-lyxo-hept-6-ulosonate + NAD(+) <-> H(+) + NADH(2-) + NH4(+) + (-)-3-dehydroquinate  (intracellular)
   Genes: HFX_RS03660 [HFX_0757]

14. 3-Dehydroquinate hydro-lyase, EC 4.2.1.10
   H2O + 3-Dehydroshikimate <-> (-)-3-dehydroquinate  (intracellular)
   Genes: HFX_RS03670 [HFX_0759]

15. L-phenylalanine:NAD+ oxidoreductase (deaminating), EC 1.4.1.20, 1.4.1.9
   H2O + NAD(+) + L-phenylalanine <-> H(+) + NADH(2-) + NH4(+) + keto-phenylpyruvate  (intracellular)
   Genes: HFX_RS04730 [HFX_0971] or hisC [HFX_1360] or HFX_RS08125 [HFX_1659] or HFX_RS17000 [HFX_6040]

16. chorismate pyruvate-lyase (amino-accepting; anthranilate-forming), EC 4.1.3.27
   H(+) + anthranilate + H2O + pyruvate <-> NH4(+) + chorismate(2-)  (intracellular)
   Genes: HFX_RS03245 [HFX_0669] or pabB [HFX_0670] or trpG [HFX_2462] or trpE [HFX_2463]

17. 5-O-(1-Carboxyvinyl)-3-phosphoshikimate phosphate-lyase (chorismate-forming), EC 4.2.3.5
   chorismate(2-) + phosphate <-> 5-O-(1-carboxylatovinyl)-3-phosphonatoshikimate  (intracellular)
   Genes: aroC [HFX_1372]

18. Phosphoenolpyruvate:3-phosphoshikimate 5-O-(1-carboxyvinyl)-transferase, EC 2.5.1.19
   3-phosphoshikimate + phosphoenolpyruvate <-> 5-O-(1-carboxylatovinyl)-3-phosphonatoshikimate + phosphate  (intracellular)
   Genes: aroA [HFX_1375]

19. Chorismate pyruvate-lyase (amino-accepting), EC 4.1.3.27
   H(+) + anthranilate + pyruvate + L-glutamate <-> chorismate(2-) + L-glutamine zwitterion  (intracellular)
   Genes: HFX_RS03245 [HFX_0669] or pabB [HFX_0670] or trpG [HFX_2462] or trpE [HFX_2463]

20. Chorismate pyruvatemutase, EC 5.4.99.5
   chorismate(2-) <-> prephenate  (intracellular)
   Genes: HFX_RS06845 [HFX_1400]

21. L-Phenylalanine:oxygen oxidoreductase (deaminating), EC 1.4.3.2
   H2O + dioxygen + L-phenylalanine <-> NH4(+) + keto-phenylpyruvate + hydrogen peroxide  (intracellular)
   Genes: HFX_RS04730 [HFX_0971] or hisC [HFX_1360] or HFX_RS08125 [HFX_1659] or HFX_RS17000 [HFX_6040]

22. L-Tyrosine:oxygen oxidoreductase (deaminating), EC 1.4.3.2
   H(+) + H2O + dioxygen + L-tyrosine zwitterion <-> H(+) + NH4(+) + 3-(4-hydroxyphenyl)pyruvate + hydrogen peroxide  (intracellular)
   Genes: HFX_RS04730 [HFX_0971] or hisC [HFX_1360] or HFX_RS08125 [HFX_1659] or HFX_RS17000 [HFX_6040]

23. L-tyrosine:pyruvate aminotransferase, EC 2.6.1.58
   pyruvate + L-tyrosine zwitterion <-> 3-(4-hydroxyphenyl)pyruvate + L-alanine zwitterion  (intracellular)
   Genes: HFX_RS04730 [HFX_0971] or hisC [HFX_1360] or HFX_RS08125 [HFX_1659] or HFX_RS17000 [HFX_6040]

24. L-phenylalanine:pyruvate aminotransferase, EC 2.6.1.58
   pyruvate + L-phenylalanine <-> keto-phenylpyruvate + L-alanine zwitterion  (intracellular)
   Genes: HFX_RS04730 [HFX_0971] or hisC [HFX_1360] or HFX_RS08125 [HFX_1659] or HFX_RS17000 [HFX_6040]

25. L-Phenylalanine:2-oxoglutarate aminotransferase, EC 2.6.1.1, 2.6.1.24, 2.6.1.42, 2.6.1.5, 2.6.1.57, 2.6.1.58, 2.6.1.60, 2.6.1.7, 2.6.1.9
   2-oxoglutarate + L-phenylalanine <-> keto-phenylpyruvate + L-glutamate  (intracellular)
   Genes: hisC [HFX_1360] or HFX_RS04730 [HFX_0971] or HFX_RS08125 [HFX_1659] or HFX_RS17000 [HFX_6040]

26. L-serine hydro-lyase (adding indole; L-tryptophan-forming), EC 4.2.1.122, 4.2.1.20
   H2O + L-tryptophan zwitterion <-> indole + L-serine  (intracellular)
   Genes: trpB [HFX_0747] or trpB [HFX_6346] or trpA [HFX_0748]

27. N-(5-Phospho-D-ribosyl)anthranilate:pyrophosphate phosphoribosyl-transferase, EC 2.4.2.18
   anthranilate + 5-phosphoribosyl diphosphate <-> diphosphate(3-) + N-(5-phosphonato-beta-D-ribosyl)anthranilate  (intracellular)
   Genes: HFX_RS12125 [HFX_2278] or trpD [HFX_2465]

28. N-(5-Phospho-beta-D-ribosyl)anthranilate ketol-isomerase, EC 5.3.1.24
   N-(5-phosphonato-beta-D-ribosyl)anthranilate <-> 1-(2-carboxylatophenylamino)-1-deoxy-D-ribulose 5-phosphate(3-)  (intracellular)
   Genes: HFX_RS11195 [HFX_2464]

Subsystem: Phenylalanine, tyrosine and tryptophan biosynthesis